De Novo Triacylglycerol Biosynthesis TG(14:1(9Z)/16:0/20:3(8Z,11Z,14Z)) (SMP0088418, PW089437)

Organism: Rattus norvegicus
Category: Metabolite Pathway / Metabolic

Steps:
1. NADH + Dihydroxyacetone phosphate + Hydrogen Ion => NAD + Glycerol 3-phosphate; catalysed by Glycerol-3-phosphate dehydrogenase [NAD(+)], cytoplasmic (Gpd1l)
2. Myristoleoyl-CoA + Glycerol 3-phosphate => Coenzyme A + LPA(14:1(9Z)/0:0); catalysed by Glycerol-3-phosphate acyltransferase 2, mitochondrial (Gpat2)
3. Transport: LPA(14:1(9Z)/0:0) [Mitochondrial Outer Membrane] => LPA(14:1(9Z)/0:0) [Endoplasmic Reticulum Membrane]
4. Palmityl-CoA + LPA(14:1(9Z)/0:0) => Coenzyme A + PA(14:1(9Z)/16:0); catalysed by 1-acylglycerol-3-phosphate O-acyltransferase 1
5. Water + PA(14:1(9Z)/16:0) => Phosphate + DG(14:1(9Z)/16:0/0:0); catalysed by Lipin 2
6. Dihomo-gamma-Linolenoyl-CoA + DG(14:1(9Z)/16:0/0:0) => Coenzyme A + TG(14:1(9Z)/16:0/20:3(8Z,11Z,14Z)); catalysed by Diacylglycerol O-acyltransferase (Dgat1)

Linked pathways:
Glycolysis via Dihydroxyacetone phosphate

Proteins:
Glycerol-3-phosphate dehydrogenase [NAD(+)] (Gpd1l, D3ZAP9); Glycerol-3-phosphate acyltransferase 2, mitochondrial (Gpat2, D3ZI76); 1-acylglycerol-3-phosphate O-acyltransferase 1; Lipin 2; Diacylglycerol O-acyltransferase 1 (Dgat1, Q9ERM3)

Metabolites:
Coenzyme A; DG(14:1(9Z)/16:0/0:0); Dihomo-gamma-Linolenoyl-CoA; Dihydroxyacetone phosphate; Glycerol 3-phosphate; Hydrogen Ion; LPA(14:1(9Z)/0:0); Myristoleoyl-CoA; NAD; NADH; PA(14:1(9Z)/16:0); Palmityl-CoA; Phosphate; TG(14:1(9Z)/16:0/20:3(8Z,11Z,14Z)); Water

Summary:
A triglyceride (TG, triacylglycerol, TAG, or triacylglyceride) is an ester derived from glycerol and three fatty acids. Triglycerides are the main constituents of body fat in humans and other animals, as well as vegetable fat. They are also present in the blood to enable the bidirectional transference of adipose fat and blood glucose from the liver, and are a major component of human skin oils (Wikipedia). De novo biosynthesis of triglycerides is also known as the phosphatidic acid pathway, and it is mainly associated with the liver and adipose tissue. All membrane-localized enzymes are coloured dark green in the image. First, dihydroxyacetone phosphate (or glycerone phosphate) from glycolysis is used by the cytosolic enzyme glycerol-3-phosphate dehydrogenase [NAD(+)] to synthesize sn-glycerol 3-phosphate. Second, the mitochondrial outer membrane enzyme glycerol-3-phosphate acyltransferase esterifies an acyl-group to the sn-1 position of sn-glycerol 3-phosphate to form 1-acyl-sn-glycerol 3-phosphate (lysophosphatidic acid or LPA). The next three steps are localized to the endoplasmic reticulum membrane. The enzyme 1-acyl-sn-glycerol-3-phosphate acyltransferase converts LPA into phosphatidic acid (1,2-diacyl-sn-glycerol 3-phosphate) by esterifying an acyl-group to the sn-2 position of the glycerol backbone. Next, magnesium-dependent phosphatidate phosphatase catalyzes the conversion of phosphatidic acid into diacylglycerol. Last, the enzyme diacylglycerol O-acyltransferase synthesizes triacylglycerol from diacylglycerol and a fatty acyl-CoA.

References:
PMID 15057822, PMID 22673903